recon3d_qflux_pre190612 (kemplab/FBA-pipeline): Miscellaneous (part 2 of 3)
Organism: Homo sapiens
374 reactions and 1043 genes.

- H2O + 2,3-Cyclic Uridine-5'-Monophosphate <=> H+ + 3-Uridine-5'-Monophosphate in the extracellular space. 2',3'-Cyclic-Nucleotide 3'-Phosphodiesterase (EC 3.1.4.37), encoded by CNP. KEGG R03538.
- H+ + NADH + 5Alpha-Pregnane-3,20-Dione <=> NAD+ + Allopregnanolone in the cytosol. 3Alpha-Hydroxysteroid 3-Dehydrogenase (Si-Specific) (EC 1.1.1.50), no gene assigned.
- Oxygen + H+ + NADH + Allopregnanolone => H2O + NAD+ + 21-Hydroxyallopregnanolone in the cytosol. Steroid 21-Monooxygenase (EC 1.14.99.10), no gene assigned.
- Oxygen + H+ + NADH + Allopregnanolone => H2O + NAD+ + 21-Hydroxyallopregnanolone in the endoplasmic reticulum. Steroid 21-Monooxygenase (EC 1.14.99.10), encoded by CYP21A2.
- Oxygen + H+ + NADH + 8-Dehydrocholesterol => H2O + NAD+ + 27Alpha-Hydroxy-8-Dehydrocholesterol in the cytosol. RE2221, no gene assigned.
- Oxygen + H+ + NADH + 8-Dehydrocholesterol => H2O + NAD+ + 27Alpha-Hydroxy-8-Dehydrocholesterol in the mitochondrion. RE2221, encoded by CYP27A1.
- 2 H2O + Somatostatin => L-Alanine + Glycine + Somatostatin Fragment 3-14 in the cytosol. Tissue Kallikrein (EC 3.4.21.35), no gene assigned.
- H2O + Neuromedin B <=> Neuromedin B (1-3) + Neuromedin B (4-10) in the cytosol. Tripeptidyl-Peptidase I (EC 3.4.14.9), no gene assigned.
- H2O + Neuromedin B <=> Neuromedin B (1-3) + Neuromedin B (4-10) in the lysosome. Tripeptidyl-Peptidase I (EC 3.4.14.9), encoded by TPP1.
- H2O + Thyrotropin Releasing Hormone <=> 5-Oxoprolinate + Histidyl-Prolinamide in the cytosol. Pyroglutamyl-Peptidase Ii (EC 3.4.19.6), encoded by TRHDE.
- Uridine-5'-Diphosphate-Glucuronate + 3'-Carboxy-Alpha-Chromanol => Uridine Diphosphate + Alpha-Cehc-Glucuronide in the endoplasmic reticulum. Glucuronosyltransferase (EC 2.4.1.17), encoded by (UGT2B11) or (UGT2B28) or (UGT1A10) or (UGT1A7) or (UGT1A6) or (UGT1A5) or (UGT1A9) or (UGT1A4) or (UGT1A1) or (UGT1A3) or (UGT2B4) or (UGT2B7) or (UGT2B10) or (UGT2B15) or (UGT2B17).
- Uridine-5'-Diphosphate-Glucuronate + Gama-Carboxyethyl-Hydroxychroman => Uridine Diphosphate + Gama-Cehc-Glucuronide in the endoplasmic reticulum. Glucuronosyltransferase (EC 2.4.1.17), encoded by (UGT2B11) or (UGT2B28) or (UGT1A10) or (UGT1A7) or (UGT1A6) or (UGT1A5) or (UGT1A9) or (UGT1A4) or (UGT1A1) or (UGT1A3) or (UGT2B4) or (UGT2B7) or (UGT2B10) or (UGT2B15) or (UGT2B17).
- H2O + 5-Ht-Moduline <=> L-Leucyl-L-Serine + L-Alanyl-L-Leucine in the cytosol. RE2444 (EC 2.5.1.18), no gene assigned.
- H2O + N-Acetyl-Seryl-Aspartyl-Lysyl-Proline <=> N-Acetyl-Seryl-Aspartate + Lysyl-Proline in the cytosol. Peptidyl-Dipeptidase A (EC 3.4.15.1), encoded by (ACE) or (ACE2).
- H2O + N-Acetyl-Seryl-Aspartyl-Lysyl-Proline <=> N-Acetyl-Seryl-Aspartate + Lysyl-Proline in the extracellular space. Peptidyl-Dipeptidase A (EC 3.4.15.1), encoded by (ACE) or (ACE2).
- Oxygen + H+ + NADPH + Diazepam => H2O + NADP+ + Formaldehyde + Nordazepam in the cytosol. Quinine 3-Monooxygenase (EC 1.14.13.67), no gene assigned.
- Oxygen + H+ + NADPH + Diazepam => H2O + NADP+ + Formaldehyde + Nordazepam in the endoplasmic reticulum. Quinine 3-Monooxygenase (EC 1.14.13.67), encoded by CYP3A4.
- Hydrogen Peroxide + H+ + Chloride <=> H2O + Hypochlorous Acid in the cytosol. Peroxidase (EC 1.11.1.7), encoded by (TPO) or (PRDX6).
- H+ + Nitrite + Hypochlorous Acid <=> H2O + Nitryl Chloride in the cytosol. Peroxidase (EC 1.11.1.7), encoded by (TPO) or (PRDX6).
- H+ + Chloride + Hydrogen Peroxide <=> H2O + Hypochlorous Acid in the extracellular space. Peroxidase (EC 1.11.1.7), encoded by LPO.
- H+ + Hypochlorous Acid + Nitrite <=> H2O + Nitryl Chloride in the extracellular space. Peroxidase (EC 1.11.1.7), encoded by LPO.
- H+ + Hydrogen Peroxide + Chloride <=> H2O + Hypochlorous Acid in the lysosome. Peroxidase (EC 1.11.1.7), encoded by (MPO) or (PRDX6).
- H+ + Hypochlorous Acid + Nitrite <=> H2O + Nitryl Chloride in the lysosome. Peroxidase (EC 1.11.1.7), encoded by (MPO) or (PRDX6).
- H+ + Hydrogen Peroxide + Chloride <=> H2O + Hypochlorous Acid in the nucleus. Peroxidase (EC 1.11.1.7), encoded by MPO.
- H+ + Hypochlorous Acid + Nitrite <=> H2O + Nitryl Chloride in the nucleus. Peroxidase (EC 1.11.1.7), encoded by MPO.
- H+ + NADPH + Dopaminochrome <=> NADP+ + Leukoaminochrome in the cytosol. NADPH:Quinone Reductase (EC 1.6.5.5), no gene assigned.
- H2O + Gama-Cehc-Glucuronide <=> H+ + D-Glucuronate + Gama-Carboxyethyl-Hydroxychroman in the extracellular space. Beta-Glucuronidase (EC 3.2.1.31), encoded by KL.
- H2O + Alpha-Cehc-Glucuronide <=> H+ + D-Glucuronate + 3'-Carboxy-Alpha-Chromanol in the extracellular space. Beta-Glucuronidase (EC 3.2.1.31), encoded by KL.
- H2O + Gama-Cehc-Glucuronide <=> H+ + D-Glucuronate + Gama-Carboxyethyl-Hydroxychroman in the lysosome. Beta-Glucuronidase (EC 3.2.1.31), encoded by GUSB.
- H2O + Alpha-Cehc-Glucuronide <=> H+ + D-Glucuronate + 3'-Carboxy-Alpha-Chromanol in the lysosome. Beta-Glucuronidase (EC 3.2.1.31), encoded by GUSB.
- Uridine-5'-Diphosphate-Glucuronate + 2-Hydroxyamino-3,8-Dimethylimidazo[4,5-F]Quinoxaline => H+ + Uridine Diphosphate + 2-Hydroxyamino-Meiqx-N2-(Beta-1-Glucosiduronyl)-2-Hydroxyamino-3,8-Dimethylimidazo[4,5-F]Quinoxaline in the cytosol. Glucuronosyltransferase (EC 2.4.1.17), encoded by UGT1A1.
- Uridine-5'-Diphosphate-Glucuronate + 2-Hydroxyamino-3,8-Dimethylimidazo[4,5-F]Quinoxaline => H+ + Uridine Diphosphate + 2-Hydroxyamino-Meiqx-N2-(Beta-1-Glucosiduronyl)-2-Hydroxyamino-3,8-Dimethylimidazo[4,5-F]Quinoxaline in the endoplasmic reticulum. Glucuronosyltransferase (EC 2.4.1.17), encoded by (UGT2B11) or (UGT2B28) or (UGT1A10) or (UGT1A7) or (UGT1A6) or (UGT1A5) or (UGT1A9) or (UGT1A4) or (UGT1A1) or (UGT1A3) or (UGT2B4) or (UGT2B7) or (UGT2B10) or (UGT2B15) or (UGT2B17).
- 3-(Methylthio)Propionate <=> Methanethiol + Acrylate in the cytosol. RE3515 (EC 1.14.13.30), no gene assigned.
- 3'-Phosphoadenylyl Sulfate + P-Cresol => Adenosine 3,5-Bismonophosphate + P-Cresol Sulfate in the cytosol. P-Cresol Sulfate Formation from P-Cresol, encoded by SULT1A1. AH: p-cresol sulfate is a common mammalian-microbial co-metabolite that is formed from microbiota-derived p-cresol. Carried out by the same human cytosolic sulfotransferase SULT1A1 (gene ID 6817) that works on acetaminophen (also in hepatocytes).
- H2O + NADP+ + Indole => 2 H+ + NADPH + Indoxyl in the cytosol. Indoxyl Formation from Indole, encoded by CYP2E1. AH: Indoxyl sulfate is formed from bacteria-derived indole via indoxyl in the liver. Carried out by cytochrome P450, family 2, subfamily E, polypeptide 1 (CYP2E1) and sulfotransferase SULT1A1.
- 3'-Phosphoadenylyl Sulfate + Indoxyl => Adenosine 3,5-Bismonophosphate + Indoxyl Sulfate in the cytosol. Indoxyl Sulfate Formation from Indoxyl, encoded by SULT1A1. AH: Indoxyl sulfate is formed from bacteria-derived indole via indoxyl in the liver. Carried out by cytochrome P450, family 2, subfamily E, polypeptide 1 (CYP2E1) and sulfotransferase SULT1A1.
- H2O + CO2 <=> H+ + Bicarbonate in the cytosol. Carboxylic Acid Dissociation (EC 4.2.1.1), encoded by (CA14) or (CA13) or (CA1) or (CA2) or (CA3) or (CA4) or (CA6) or (CA7) or (CA9) or (CA12).
- H+ + Bicarbonate <=> Carbonic Acid in the cytosol. HMR_8749 (EC 2.7.1.68), no gene assigned.
- H+ + ATP + Propionate => Diphosphate + Propinol Adenylate in the cytosol. Propanoate:Coa Ligase (AMP-Forming) Ec:6.2.1.1 Ec:6.2.1.17 (EC 1.5.1.3), encoded by (ACSS2) or (ACSS3) or (ACSS1).
- CoA + Propinol Adenylate => H+ + AMP + Propanoyl Coenzyme A in the cytosol. Propinol Adenylate:Coa Ligase (AMP-Forming) Ec:6.2.1.17 Ec:6.2.1.1, encoded by (ACSS2) or (ACSS3) or (ACSS1).
- NADP+ + Isocitric Acid => H+ + NADPH + Oxalosuccinate in the cytosol. Isocitrate:NADP+ Oxidoreductase (Decarboxylating) Ec:1.1.1.42, encoded by (IDH1) or (IDH2). KEGG R01899. Closed in the default model.
- H+ + Oxalosuccinate => 2-Oxoglutarate + CO2 in the cytosol. Oxalosuccinate:NADP+ Oxidoreductase (Decarboxylating) Ec:1.1.1.42, encoded by IDH1. KEGG R00268.
- Oxygen + 2-Oxoglutarate + Peptide-L-Aspartate => CO2 + Succinate + Peptide-3-Hydroxy-L-Aspartate in the cytosol. Peptide-L-Aspartate, 2-Oxoglutarate:Oxygen Oxidoreductase (3-Hydroxylating) (EC 1.14.11.16), encoded by (ASPH) or (HIF1AN). KEGG R04073.
- H+ + Oxaloacetate => Pyruvate + CO2 in the cytosol. Oxaloacetate Decarboxylase (EC 1.1.1.38, 1.1.1.40, 4.1.1.3), no gene assigned. KEGG R00219.
- H2O + NAD+ + D-Glyceraldehyde <=> 2 H+ + NADH + D-Glycerate in the cytosol. D-Glyceraldehyde:NAD+ Oxidoreductase Ec:1.2.1.3, encoded by (ALDH2) or (ALDH1B1) or (ALDH9A1) or (ALDH3A2) or (ALDH7A1).
- ATP + D-Glycerate => H+ + ADP + 3-Phospho-D-Glycerate in the cytosol. ATP:(R)-Glycerate 3-Phosphotransferase Ec:2.7.1.31, encoded by GLYCTK.
- De-Fuc Form Of Pa6 (Wo Peptide Linkage) [cytosol] <=> De-Fuc Form Of Pa6 (Wo Peptide Linkage) [lysosome]. Transport of De-Fuc Form of Pa6, Lysosomal, no gene assigned.
- PPARA (EnsG00000186951) + Fatty-Acid-Ligands that activate PPAR-Alpha => Activation-PPARA in the nucleus. HMR_0024, encoded by (CARM1) or (NCOA2) or (CREBBP) or (FABP1) or (FHL2) or (NCOA6) or (SIN3B) or (SIN3A) or (ANKRD1) or (GRHL1) or (PPARA) or (MED1) or (RORA) or (RXRA) or (SMARCD3) or (TBL1X) or (TBL1XR1) or (CHD9) or (NCOA3) or (HELZ2) or (NCOA1) or (HDAC3) or (NR1D1) or (NCOR1) or (NCOR2) or (TGS1).
- Carbonic Acid => H+ + Bicarbonate in the extracellular space. HMR 5409 (EC 3.1.1.13), no gene assigned.
- H+ + Bicarbonate <=> H2O + CO2 in the extracellular space. Carbonic Acid Hydro-Lyase (EC 4.2.1.1), encoded by (CA14) or (CA13) or (CA1) or (CA2) or (CA4) or (CA6) or (CA7) or (CA8) or (CA9) or (CA12).
- H+ + NADP+ + 2 Reduced-Ferredoxin <=> NADPH + 2 Oxidized-Ferredoxin in the mitochondrion. Ferredoxin:NADP+ Oxidoreductase (EC 1.18.1.2), encoded by FDXR. KEGG R01195.
- H2O + Cocaine => H+ + Benzoate + Ecgoninium Methyl Ester in the cytosol. Carboxylesterase (EC 3.1.1.1, 3.1.1.84, 3.1.1.56), encoded by (CES1) or (CES5A) or (CES3) or (CES2). KEGG R06728.
- H2O + Dextrin => D-Glucose + Dextrin(N-1) in the cytosol. Glucan 1, 4-Alpha-Glucosidase (EC 3.2.1.3, 3.2.1.10), encoded by (PRRT2) or (SETD5) or (KANSL3) or (SI) or (SAP130) or (EIF4EBP3) or (MGAM). KEGG R01791.
- H2O + P1,P4-Bis(5'-Guanosyl) Tetraphosphate => 2 H+ + GTP + Guanosine-5'-Monophosphate in the cytosol. P1, P4-Bis (5'-Guanosyl)-Tetraphosphate Guanylylhydrolase (EC 3.6.1.17), encoded by NUDT2. KEGG R01232.
- H+ + GTP + (5')Pppur-Mrna <=> Diphosphate + G(5')Pppr-Rna in the cytosol. GTP:Mrna Guanylyltransferase (EC 2.7.7.50), encoded by RNGTT. KEGG R03828.
- S-Adenosyl-L-Methionine + G(5')Pppr-Rna <=> S-Adenosyl-L-Homocysteine + M7G(5')Pppr-Rna in the cytosol. S-Adenosyl-L-Methionine:Mrna (Guanine-N7-)-Methyltransferase (EC 2.1.1.56), encoded by RNMT. KEGG R03805.
- H+ + S-Adenosyl-L-Homocysteine + M7G(5')Ppprm-Rna (Mrna Containing A 2'-O-Methylpurine Cap) <=> S-Adenosyl-L-Methionine + M7G(5')Pppr-Rna in the cytosol. S-Adenosyl-L-Methionine:5- (N7-Methyl 5-Triphosphoguanosine)- (Purine-Ribonucleotide)-[Mrna] 2-O-Methyltransferase (EC 2.1.1.57), encoded by CMTR1. KEGG R03922.
- 2 H2O + 7 S-Adenosyl-L-Methionine => 7 H+ + 7 S-Adenosyl-L-Homocysteine + CO2 + 6 Activated Methyl Group in the cytosol. Virtual ReactionPotential Definition (EC 2.3.1.85), no gene assigned.
- S-Adenosyl-L-Methionine + Band Membrane Protein (Universal, Erythrocyte --> 2.1,3,4.1) <=> H+ + S-Adenosyl-L-Homocysteine + Band Membrane Protein (Methylated, Universal, Erythrocyte -> 2.1,3,4.1) in the cytosol. Band Membrane Protein-Methyltransferase, no gene assigned. taken from RBC model
- H+ + S-Adenosyl-L-Homocysteine + Protein-L-Isoaspartate-Methyl-Ester <=> S-Adenosyl-L-Methionine + Protein-L-Isoaspartate in the cytosol. S-Adenosyl-L-Methionine:Protein-L-Isoaspartate O-Methyltransferase (EC 2.1.1.77), encoded by PCMT1. KEGG R04190.
- S-Adenosyl-L-Methionine + N-Benzoylglycinate => H+ + S-Adenosyl-L-Homocysteine + O-Methylhippurate in the cytosol. Catechol O-Methyltransferase (EC 2.1.1.6), no gene assigned.
- H+ + S-Adenosyl-L-Homocysteine + 6-Methylmercaptopurine <=> S-Adenosyl-L-Methionine + Thiopurine in the cytosol. S-Adenosyl-L-Methionine:Thiopurine S-Methyltransferase (EC 2.1.1.67), encoded by TPMT. KEGG R03701.
- H+ + S-Adenosyl-L-Homocysteine + M7G(5')Pppm6Am (Mrna Containing An N6,2'-O-Dimethyladenosine Cap) <=> S-Adenosyl-L-Methionine + M7G(5')Pppam in the cytosol. S-Adenosyl-L-Methionine:Mrna (2'-O-Methyladenosine-N6-)-Methyltransferase (EC 2.1.1.62), encoded by METTL3. KEGG R03788.
- H+ + S-Adenosyl-L-Homocysteine + TRNA-Containing-N2-Methylguanine <=> S-Adenosyl-L-Methionine + TRNA-Guanine in the cytosol. TRNA (Guanine10-N2)-Methyltransferase (EC 2.1.1.214, 2.1.1.215, 2.1.1.216), encoded by (TRMT1) or (TRMT11) or (TRMT1L). KEGG R00598.
- Guanine + TRNA-Queuine <=> Queuine + TRNA-Guanine in the cytosol. TRNA-Guanosine34:Queuine tRNA-D-Ribosyltransferase (EC 2.4.2.29), encoded by (QTRT2) or (QTRT1). KEGG R03789.
- H+ + S-Adenosyl-L-Homocysteine + TRNA-Containing-N7-Methylguanine <=> S-Adenosyl-L-Methionine + TRNA-Guanine in the cytosol. S-Adenosyl-L-Methionine:tRNA Guanine N7-Methyltransferase; (EC 2.1.1.33), encoded by METTL1. KEGG R00600.
- H+ + S-Adenosyl-L-Homocysteine + TRNA-Containing-5-Methylaminomethyl-2-Thiouridylate <=> S-Adenosyl-L-Methionine + TRNA-Containing 5-Aminomethyl-2-Thiouridine in the cytosol. S-Adenosyl-L-Methionine:tRNA 5-Methylaminomethyl-2-Thiouridine Methyltransferase; (EC 2.8.1.-), encoded by TRMU. KEGG R00601.
- H+ + S-Adenosyl-L-Methionine + Arsenite <=> S-Adenosyl-L-Homocysteine + Methylarsonate in the cytosol. S-Adenosyl-L-Methionine:Arsenite As-Methyltransferase (EC 2.1.1.137), encoded by AS3MT. KEGG R05755.
- H+ + S-Adenosyl-L-Homocysteine + Peptide-2-[3-Carboxy-3-(Methylammonio)Propyl]-L-Histidine <=> S-Adenosyl-L-Methionine + Peptide-2-(3-Carboxy-3-Aminopropyl)-L-Histidine in the cytosol. S-Adenosyl-L-Methionine:2- (3-Carboxy-3-Aminopropyl)-L-Histidine Methyltransferase (EC 2.1.1.98), encoded by DPH5. KEGG R04481.
- NADPH + 2 S-Adenosyl-L-Methionine + 2 Methionine Synthase-Cob(Ii)Alamin <=> H+ + NADP+ + 2 S-Adenosyl-L-Homocysteine + 2 Methionine Synthase-Methylcob(I)Alamin in the cytosol. [Methionine Synthase]-Methylcob (I)Alamin, S-Adenosylhomocysteine:NADP+ Oxidoreductase (EC 1.16.1.8), encoded by MTRR. KEGG R05182.
- GTP + Erythro-5-Hydroxy-L-Lysine <=> GDP + 5-Phosphonooxy-L-Lysine in the cytosol. GTP:5-Hydroxy-L-Lysine O-Phosphotransferase (EC 2.7.1.81), encoded by HYKK. KEGG R03378.
- H2O + 5-Phosphonooxy-L-Lysine => Ammonium + Orthophosphate + L-Allysine in the cytosol. 5-Phosphonooxy-L-Lysine Phospho-Lyase (EC 4.2.3.134), encoded by PHYKPL. KEGG R10270.
- H2O + Chitin => N-Acetyl-D-Glucosamine + Chitin(N-1) in the cytosol. [1, 4- (N-Acetyl-Beta-D-Glucosaminyl)]N Glycanohydrolase (EC 3.2.1.14), encoded by (CHI3L1) or (CHIT1) or (CHIA) or (MANSC1). KEGG R01206.
- H2O + Glycoprotein-N-Acetyl-D-Glucosaminyl-Phospho-D-Mannose <=> N-Acetyl-D-Glucosamine + Glycoprotein-Phospho-D-Mannose in the cytosol. Glycoprotein-N-Acetyl-D-Glucosaminyl-Phospho-D-Mannose N-Acetyl-D-Glucosaminylphosphohydrolase (EC 3.1.4.45), encoded by NAGPA. KEGG R04373.
- NAD+ + (Adenosine-5'-Diphosphate-D-Ribosyl)N+1-Acceptor <=> H+ + Nicotinamide + (Adenosine-5'-Diphosphate-D-Ribosyl)N-Acceptor in the cytosol. NAD+ ADP-Ribosyltransferase (EC 2.4.2.30), encoded by (PARP2) or (PARP3) or (PARP1) or (PARP4) or (PARP15) or (TIPARP) or (PARP14) or (PARP16) or (ZC3HAV1) or (PARP6) or (PARP11) or (PARP12) or (PARP8) or (TNKS2) or (PARP9) or (PARP10) or (TNKS). KEGG R04176.
- H2O + Ubiquitin-C-Terminal-Thiolester => Thiol + Ubiquitin in the cytosol. Ubiquitin-C-Terminal-Thiolester Hydrolase (EC 3.1.2.15), encoded by (USP17L22) or (USP16) or (STAMBP) or (USP20) or (USP19) or (USP18) or (USP43) or (CYLD) or (USP51) or (USP12) or (USP33) or (USP22) or (USP24) or (USP49) or (USP21) or (USP25) or (USP41P) or (USP17L2) or (USP17L9P) or (USP47) or (USP40) or (OTUD5) or (USP31) or (USP35) or (STAMBPL1) or (USP36) or (USP28) or (USP29) or (USP37) or (USP46) or (USP17L5) or (USP17L30) or (USP4) or (USP1) or (USP7) or (USP11) or (USP9X) or (USP9Y) or (USP26) or (USP44) or (USP42) or (USP48) or (USP38) or (USP32) or (USP30) or (USP45) or (USP13) or (USP14) or (USP6) or (USP2) or (USP10) or (USP8) or (USP34) or (PAN2) or (USP15) or (USP3). KEGG R02418.
- ATP + Peptidyl-L-Lysine + Ubiquitin => AMP + Diphosphate + Protein-N-Ubiquityllysine in the cytosol. HMR_9491 (EC 6.3.2.19), encoded by (UBA2) or (SAE1) or (HUWE1) or (RNF41) or (TOPORS) or (STUB1) or (UBE4B) or (MARCHF6) or (UBE2E3) or (WWP1) or (WWP2) or (UBE2C) or (RNF139) or (RNF13) or (MARCHF3) or (UHRF2) or (UBE2J2) or (RNF19B) or (UBR3) or (UBE2QL1) or (UBE2F) or (MIB2) or (HECTD2) or (UBE2U) or (RNF187) or (ZSWIM2) or (SH3RF2) or (RNF217) or (CBLL2) or (MARCHF10) or (RNF133) or (UBR1) or (RNF152) or (MARCHF8) or (RNF182) or (ZNRF2) or (TRIM32) or (HECW1) or (MYCBP2) or (MGRN1) or (UBR2) or (NEDD4L) or (UBR4) or (MKRN1) or (MKRN2) or (CBLC) or (RNF144B) or (SHPRH) or (HECTD1) or (RNF19A) or (RCHY1) or (RNF167) or (HERC4) or (AMFR) or (RNF115) or (UBE2S) or (PRPF19) or (RNF149) or (RNF180) or (UBE2T) or (MYLIP) or (UHRF1) or (UBE2K) or (SH3RF3) or (NHLRC1) or (UBE2NL) or (MDM2) or (MID1) or (MARCHF11) or (NEDD4) or (CNOT4) or (NRF1) or (PRKN) or (MARCHF2) or (UBR5) or (RNF138) or (UBE2J1) or (TRIM33) or (UBE2D4) or (RNF216) or (NEURL1B) or (MARCHF5) or (UBE2R2) or (RNF125) or (MARCHF1) or (RNF31) or (FANCL) or (UBR7) or (RFWD3) or (UBA6) or (UBE2W) or (UBE2Q1) or (RNF126) or (CHFR) or (RNF130) or (RNF20) or (RAD18) or (SMURF1) or (BIRC6) or (HECW2) or (HACE1) or (MIB1) or (MARCHF4) or (SH3RF1) or (CCNB1IP1) or (BARD1) or (RAG1) or (RBBP6) or (RING1) or (RNF2) or (RNF5) or (RNF123) or (UBE2O) or (PJA1) or (RNF25) or (COP1) or (SMURF2) or (SIAH1) or (SIAH2) or (MARCHF7) or (UBE2Z) or (HLTF) or (TTC3) or (UBA1) or (UBA7) or (UBE2A) or (UBE2B) or (UBE2D1) or (UBE2D2) or (UBE2D3) or (UBE2E1) or (UBE2E2) or (UBE2G1) or (UBE2G2) or (UBE2H) or (UBE2I) or (UBE2L3) or (UBE2N) or (UBE3A) or (MKRN3) or (RNF103) or (RNF128) or (MUL1) or (HECTD3) or (CBLL1) or (TRIM11) or (RNF146) or (BRAP) or (TRAF7) or (SYVN1) or (TRIM63) or (ZNRF1) or (HERC3) or (HERC2) or (HERC1) or (UBE3B) or (RNF8) or (UBA3) or (UBE2M) or (LRSAM1) or (RNF185) or (NEURL1) or (UBE2L6) or (UBE2Q2) or (MARCHF9) or (TRIP12) or (UBE4A) or (RNF14) or (DZIP3) or (UBE3C) or (RNF144A) or (RNF40) or (PJA2) or (CDC34). KEGG R03876.
- Peptidylproline-(Omega=0) <=> Peptidylproline-(Omega=180) in the cytosol. Peptidylproline Cis-Trans-Isomerase (EC 5.2.1.8), encoded by (PPIF) or (CWC27) or (PPIE) or (PPIH) or (FKBP9) or (FKBP1A) or (FKBP1B) or (FKBP2) or (FKBP3) or (FKBP4) or (FKBP5) or (PPWD1) or (PPIL2) or (FKBP8) or (PPIL6) or (NKTR) or (FKBP11) or (PPIL1) or (FKBP7) or (PIN1) or (PIN4) or (PPIL3) or (PPIA) or (PPIB) or (PPIC) or (PPID) or (FKBP14) or (FKBP10) or (PPIAL4G) or (PPIAL4A) or (PPIAL4C) or (PPIAL4E) or (FKBP6) or (PPIL4) or (PPIG). KEGG R04273.
- CoA + Histone-N6-Acetyl-L-Lysine <=> Acetyl Coenzyme A + Histone-L-Lysine in the cytosol. Histone Acetyltransferase (EC 2.3.1.48), encoded by (KAT5) or (OGA) or (KAT7) or (CREBBP) or (EP300) or (CDY2B) or (KAT6B) or (CDY1B) or (KAT2A) or (ELP3) or (KAT6A) or (NCOA3) or (KAT8) or (HAT1) or (NCOA1) or (KAT2B) or (CDY1) or (GTF3C4) or (CDY2A) or (CLOCK). KEGG R03552.
- CoA + Acetanilide <=> Acetyl Coenzyme A + Aniline in the cytosol. Acetyl Coenzyme A:Arylamine N-Acetyltransferase (EC 2.3.1.5), encoded by (NAT2) or (NAT1). KEGG R02387.
- Protein-Glutamine + Alkylamine => Ammonium + Protein-N5-Alkylglutamine in the cytosol. Protein-Glutamine:Amine Gamma-Glutamyltransferase (EC 2.3.2.13), encoded by (TGM7) or (F13A1) or (F13B) or (TGM6) or (TGM4) or (TGM1) or (TGM2) or (TGM3) or (TGM5). KEGG R03983.
- H2O + P1,P3-Bis(5'-Adenosyl) Triphosphate => 2 H+ + ADP + AMP in the cytosol. P1, P3-Bis (5'-Adenosyl)-Triphosphate Adenylohydrolase (EC 3.6.1.29), encoded by FHIT. KEGG R00187.
- H2O + S-Palmitoylprotein => Hexadecanoate (N-C16:0) + Protein-L-Cysteine in the cytosol. S-Palmitoylprotein Hydrolase (EC 3.1.2.22), encoded by (PPT1) or (PPT2). KEGG R08602.
- Protein-L-Cysteine + Dna-Containing-6-O-Methylguanine <=> Dna-Containing-Guanine + Protein-S-Methyl-L-Cysteine in the cytosol. Methylated-DNA-[Protein]-Cysteine S-Methyltransferase (EC 2.1.1.63), encoded by MGMT. KEGG R04314.
- H+ + NADP+ + 2 Ferrocytochrome C <=> NADPH + 2 Ferricytochrome C in the cytosol. NADPH:Ferricytochrome Oxidoreductase (EC 1.6.2.4), encoded by POR. KEGG R00106.
- H2O + Oxytocin => H+ + Glycinamide + Oxytocin-1-8 in the cytosol. Prolyl Oligopeptidase (EC 3.4.21.26), encoded by PREP.
- ATP + Rhodopsin => ADP + Phosphorhodopsin in the cytosol. Rhodopsin Kinase (EC 2.7.11.14), encoded by (GRK7) or (GRK1). KEGG R02903.
- ATP + L-Tyrosine + Detyrosinated-Alpha-Tubulin <=> H+ + ADP + Orthophosphate + Alpha-Tubulin in the cytosol. Alpha-Tubulin:L-Tyrosine Ligase (ADP-Forming) (EC 6.3.2.25), encoded by (TTL) or (TTLL10) or (BRPF1). KEGG R04730.
- H2O + 3'-Phosphopolynucleotide => 2 H+ + Orthophosphate + Polynucleotide in the cytosol. Polynucleotide 3'-Phosphohydrolase (EC 3.1.3.32), encoded by PNKP. KEGG R02248.
- H2O + 5-Phosphopolynucleotide => Orthophosphate + Polynucleotide in the cytosol. 5'-Phosphopolynucleotide 5'-Phosphohydrolase (EC 3.1.3.33), encoded by RNGTT. KEGG R02249.
- CoA + N-Tetradecanoylglycylpeptide <=> Myristoyl Coenzyme A + Glycylpeptide in the cytosol. Tetradecanoyl Coenzyme A:Glycylpeptide N-Tetradecanoyltransferase (EC 2.3.1.97), encoded by (NMT1) or (NMT2). KEGG R03992.
- H2O + NG,NG-Dimethyl-L-arginine => L-Citrulline + Dimethylamine in the cytosol. Nomega, Nomega'-Dimethyl-L-Arginine Dimethylamidohydrolase (EC 3.5.3.18), encoded by (DDAH2) or (DDAH1). KEGG R02513.
- Oxygen + NADPH + N,N-Dimethylmethanamine => H2O + NADP+ + Trimethylamine N-Oxide in the cytosol. Flavin-Containing Monooxygenase (EC 1.14.13.8), encoded by (FMO1) or (FMO2) or (FMO3) or (FMO4) or (FMO5) or (FMO6P). KEGG R05623.
- H2O + N-Acetyl-O-Acetylneuraminate => Acetate + N-Acetylneuraminate in the cytosol. N-Acyl-O-Acetylneuraminate O-Acetylesterase (EC 3.1.1.53), encoded by SIAE. KEGG R01810.
- H+ + ATP + Acetate => Diphosphate + Acetyl Adenylate in the cytosol. Acetate:Coa Ligase (AMP-Forming) (EC 6.2.1.1), encoded by (ACSS2) or (ACSS1). KEGG R00316.
- CoA + Acetyl Adenylate => H+ + Acetyl Coenzyme A + AMP in the cytosol. Acetyl Adenylate:Coa Ligase (AMP-Forming) (EC 6.2.1.1), encoded by (ACSS2) or (ACSS1). KEGG R00236.
- H2O + Oxygen + NAD+ + 3 N-Acetylneuraminate => H+ + NADH + 3 NeuNGc in the cytosol. N-Acetylneuraminate, Ferrocytochrome-B5:Oxygen Oxidoreductase (N-Acetyl-Hydroxylating) (EC 1.14.18.2), encoded by CMAHP.
- H2O + N-Substituted-Aminoacyl-tRNA => N-Substituted-Amino-Acid + TRNA in the cytosol. Aminoacyl-tRNA Aminoacylhydrolase (EC 3.1.1.29), encoded by (PTRH1) or (MRPL58) or (PTRH2). KEGG R04238.
- Diphosphate + TRNA-Containing-6-Isopentenyladenosine <=> Dimethylallyl Diphosphate + TRNA in the cytosol. Delta2-Isopentenyl-Diphosphate:tRNA Isopentenyltransferase (EC 2.5.1.75), encoded by TRIT1. KEGG R01122.
- TRNA-Pseudouridine <=> TRNA-Uridine in the cytosol. TRNA-Uridine Uracilmutase (EC 5.4.99.12), encoded by PUS1. KEGG R03020.
- H+ + ATP + Beta-Adrenergic-Receptor => ADP + Phospho-Beta-Adrenergic-Receptor in the cytosol. ATP:Beta-Adrenergic-Receptor Phosphotransferase (EC 2.7.11.15), encoded by (GRK2) or (GRK3). KEGG R03274.
- H2O + N-Acetylmuramoyl-Ala => L-Alanine + N-Acetylmuramate in the cytosol. N-Acetylmuramoyl-Ala Amidohydrolase (EC 3.5.1.28), encoded by (PGLYRP2) or (PGLYRP3) or (PGLYRP4) or (PGLYRP1). KEGG R04112.
- H2O + N4-(Acetyl-Beta-D-Glucosaminyl)Asparagine => H+ + L-Aspartate + N-Acetyl-Beta-D-Glucosaminylamine in the cytosol. N4- (Beta-N-Acetyl-D-Glucosaminyl)-L-Asparagine Amidohydrolase (EC 3.5.1.26), encoded by AGA. KEGG R03421.
- H2O + 4-N-(N-Acetyl-D-Glucosaminyl)-Protein => N-Acetyl-Beta-D-Glucosaminylamine + Peptide-L-Aspartate in the cytosol. N-Linked-Glycopeptide- (N-Acetyl-Beta-D-Glucosaminyl)-L-Asparagine Amidohydrolase (EC 3.5.1.52), encoded by NGLY1. KEGG R08707.
- H2O + (Indol-3-Yl)Acetamide => Ammonium + Indole-3-Acetate in the cytosol. Indole-3-Acetamide Amidohydrolase (EC 3.5.1.4), encoded by FAAH2. KEGG R03096.
- H+ + ATP + [3-Methyl-2-Oxobutanoate Dehydrogenase (2-Methylpropanoyl-Transferring)] <=> ADP + [3-Methyl-2-Oxobutanoate Dehydrogenase (2-Methylpropanoyl-Transferring)] Phosphate in the cytosol. ATP:[3-Methyl-2-Oxobutanoate Dehydrogenase (Lipoamide)] Phosphotransferase (EC 2.7.11.4), encoded by BCKDK. KEGG R03516.
- H2O + Sn-Glycero-3-Phospho-1-Inositol => H+ + Glycerol + 1D-Myo-Inositol 1-Phosphate in the cytosol. Sn-Glycero-3-Phospho-1-Inositol Inositolphosphohydrolase (EC 3.1.4.43), encoded by (ANXA3) or (GDPD2). KEGG R03331.
- H2O + Sn-Glycero-3-Phospho-1-Inositol => H+ + Myo-Inositol + Glycerol 3-Phosphate in the cytosol. 1- (Sn-Glycero-3-Phospho)-1D-Myo-Inositol Glycerophosphohydrolase (EC 3.1.4.44), encoded by GDE1. KEGG R01193.
- Palmitoyl Coenzyme A (N-C16:0 Coenzyme A) + Glycerol 3-Phosphate => CoA + 1-Hexadecanoyl-Sn-Glycero-3-Phosphate in the cytosol. Glycerol-3-Phosphate 1-O-Acyltransferase (EC 2.3.1.15), encoded by (GPAT4) or (GPAT3).
- Trans-Hexadec-2-Enoyl Coenzyme A + Glycerol 3-Phosphate => CoA + 1-(9Z-Hexadecenoyl)-Glycero-3-Phosphate in the cytosol. Glycerol-3-Phosphate 1-O-Acyltransferase (EC 2.3.1.15), encoded by (GPAT4) or (GPAT3).
- Stearoyl Coenzyme A (N-C18:0 Coenzyme A) + Glycerol 3-Phosphate => CoA + 1-Octadecanoyl-Sn-Glycero-3-Phosphate in the cytosol. Glycerol-3-Phosphate 1-O-Acyltransferase (EC 2.3.1.15), encoded by (GPAT4) or (GPAT3).
- Octadecenoyl Coenzyme A (N-C18:1 Coenzyme A) + Glycerol 3-Phosphate => CoA + 1-(9Z-Octadecenoyl)-Sn-Glycero-3-Phosphate in the cytosol. Glycerol-3-Phosphate 1-O-Acyltransferase (EC 2.3.1.15), encoded by (GPAT4) or (GPAT3).
- Linoleic Coenzyme A + Glycerol 3-Phosphate => CoA + 1-(9Z,12Z-Octadecadienoyl)-Glycero-3-Phosphate in the cytosol. Glycerol-3-Phosphate 1-O-Acyltransferase (EC 2.3.1.15), encoded by (GPAT4) or (GPAT3).
- Arachidonoyl Coenzyme A + Glycerol 3-Phosphate => CoA + 1-(5Z,8Z,11Z,14Z-Eicosatetraenoyl)-Sn-Glycero-3-Phosphate in the cytosol. Glycerol-3-Phosphate 1-O-Acyltransferase (EC 2.3.1.15), encoded by (GPAT4) or (GPAT3).